One subsystem of Gut microbiome atlas model msp_0015, a genome-scale metabolic model of Roseburia faecis (metagenomic species pangenome msp_0015): 4 reactions.
The model file names no subsystems; reactions are grouped by the subsystem or pathway that their identifiers have in BiGG, VMH, KEGG or MetaCyc, so a group may be only a fragment of its pathway.

1. Phosphoenolpyruvate 2,3-phosphonomutase, EC 5.4.2.9
   Phosphoenolpyruvate → H+ + 3-Phosphonopyruvate  (cytosol)

2. CTP:choline-phosphate cytidylyltransferase, EC 2.7.7.15
   CTP + H+ + 2-Trimethylaminoethylphosphonate ⇌ PPi + CMP-2-trimethylaminoethylphosphonate  (cytosol)

3. (2-Aminoethyl)phosphonate:pyruvate aminotransferase, EC 2.6.1.37
   Pyruvate + Ciliatine ⇌ L-Alanine + Phosphonoacetaldehyde  (cytosol)

4. acetyl-CoA:demethylphosphinothricin N-acetyltransferase, EC 2.3.1.-, 2.3.1.183
   Acetyl-CoA + Demethylphosphinothricin ⇌ CoA + N-Adpt  (cytosol)

Subsystem: Phosphonate and phosphinate metabolism